One subsystem of HMR_ecModel (SysBioChalmers/EnzymeConstrained_humanModels), a genome-scale metabolic model of an organism or community that the file does not name: 23767 reactions (part 51 of 108).
The model file names no subsystems; reactions are grouped by the subsystem or pathway that their identifiers have in BiGG, VMH, KEGG or MetaCyc, so a group may be only a fragment of its pathway.

reaction | equation | compartment | EC | gene rule | PMID
(No1) | 8.68056e-07 prot_P05164 [extracellular] + pmet_HMR_2089 [lysosome] -> 4-hydroxy-17beta-estradiol [lysosome] + H2O2 [lysosome] | several | - | - | -
(No2) | 8.02826e-06 prot_P07202 [extracellular] + pmet_HMR_2089 [lysosome] -> 4-hydroxy-17beta-estradiol [lysosome] + H2O2 [lysosome] | several | - | - | -
(No3) | 1.32749e-08 prot_P30041 [extracellular] + pmet_HMR_2089 [lysosome] -> 4-hydroxy-17beta-estradiol [lysosome] + H2O2 [lysosome] | several | - | - | -
(No4) | 2.04248e-05 prot_P22079 [extracellular] + pmet_HMR_2089 [lysosome] -> 4-hydroxy-17beta-estradiol [lysosome] + H2O2 [lysosome] | several | - | - | -
(No5) | 2.04248e-05 prot_P11678 [extracellular] + pmet_HMR_2089 [lysosome] -> 4-hydroxy-17beta-estradiol [lysosome] + H2O2 [lysosome] | several | - | - | -
(No1) | 2.02758e-07 prot_P10620 [extracellular] + pmet_HMR_2095 [cytosol] -> 4-hydroxy-17beta-estradiol-2-S-glutathione [cytosol] | several | - | - | -
(No2) | 2.02758e-07 prot_Q9H4Y5 [extracellular] + pmet_HMR_2095 [cytosol] -> 4-hydroxy-17beta-estradiol-2-S-glutathione [cytosol] | several | - | - | -
(No3) | 2.02758e-07 prot_P09211 [extracellular] + pmet_HMR_2095 [cytosol] -> 4-hydroxy-17beta-estradiol-2-S-glutathione [cytosol] | several | - | - | -
(No4) | 2.02758e-07 prot_Q99735 [extracellular] + pmet_HMR_2095 [cytosol] -> 4-hydroxy-17beta-estradiol-2-S-glutathione [cytosol] | several | - | - | -
(No5) | 2.02758e-07 prot_P0CG30 [extracellular] + pmet_HMR_2095 [cytosol] -> 4-hydroxy-17beta-estradiol-2-S-glutathione [cytosol] | several | - | - | -
(No6) | 2.02758e-07 prot_O43708 [extracellular] + pmet_HMR_2095 [cytosol] -> 4-hydroxy-17beta-estradiol-2-S-glutathione [cytosol] | several | - | - | -
(No7) | 2.02758e-07 prot_P09488 [extracellular] + pmet_HMR_2095 [cytosol] -> 4-hydroxy-17beta-estradiol-2-S-glutathione [cytosol] | several | - | - | -
(No8) | 2.02758e-07 prot_P46439 [extracellular] + pmet_HMR_2095 [cytosol] -> 4-hydroxy-17beta-estradiol-2-S-glutathione [cytosol] | several | - | - | -
(No9) | 2.02758e-07 prot_P21266 [extracellular] + pmet_HMR_2095 [cytosol] -> 4-hydroxy-17beta-estradiol-2-S-glutathione [cytosol] | several | - | - | -
(No10) | 2.02758e-07 prot_O14880 [extracellular] + pmet_HMR_2095 [cytosol] -> 4-hydroxy-17beta-estradiol-2-S-glutathione [cytosol] | several | - | - | -
(No11) | 2.02758e-07 prot_P78417 [extracellular] + pmet_HMR_2095 [cytosol] -> 4-hydroxy-17beta-estradiol-2-S-glutathione [cytosol] | several | - | - | -
(No12) | 2.02758e-07 prot_O60760 [extracellular] + pmet_HMR_2095 [cytosol] -> 4-hydroxy-17beta-estradiol-2-S-glutathione [cytosol] | several | - | - | -
(No13) | 2.02758e-07 prot_Q03013 [extracellular] + pmet_HMR_2095 [cytosol] -> 4-hydroxy-17beta-estradiol-2-S-glutathione [cytosol] | several | - | - | -
(No14) | 2.02758e-07 prot_O15217 [extracellular] + pmet_HMR_2095 [cytosol] -> 4-hydroxy-17beta-estradiol-2-S-glutathione [cytosol] | several | - | - | -
(No15) | 2.02758e-07 prot_Q16772 [extracellular] + pmet_HMR_2095 [cytosol] -> 4-hydroxy-17beta-estradiol-2-S-glutathione [cytosol] | several | - | - | -
(No16) | 2.02758e-07 prot_Q7RTV2 [extracellular] + pmet_HMR_2095 [cytosol] -> 4-hydroxy-17beta-estradiol-2-S-glutathione [cytosol] | several | - | - | -
(No17) | 2.02758e-07 prot_Q9Y2Q3 [extracellular] + pmet_HMR_2095 [cytosol] -> 4-hydroxy-17beta-estradiol-2-S-glutathione [cytosol] | several | - | - | -
(No18) | 2.02758e-07 prot_P28161 [extracellular] + pmet_HMR_2095 [cytosol] -> 4-hydroxy-17beta-estradiol-2-S-glutathione [cytosol] | several | - | - | -
(No19) | 2.02758e-07 prot_P08263 [extracellular] + pmet_HMR_2095 [cytosol] -> 4-hydroxy-17beta-estradiol-2-S-glutathione [cytosol] | several | - | - | -
(No20) | 2.02758e-07 prot_P09210 [extracellular] + pmet_HMR_2095 [cytosol] -> 4-hydroxy-17beta-estradiol-2-S-glutathione [cytosol] | several | - | - | -
(No1) | 2.02758e-07 prot_P10620 [extracellular] + pmet_HMR_2096 [mitochondria] -> 4-hydroxy-17beta-estradiol-2-S-glutathione [mitochondria] | several | - | - | -
(No2) | 2.02758e-07 prot_Q9H4Y5 [extracellular] + pmet_HMR_2096 [mitochondria] -> 4-hydroxy-17beta-estradiol-2-S-glutathione [mitochondria] | several | - | - | -
(No3) | 2.02758e-07 prot_P09211 [extracellular] + pmet_HMR_2096 [mitochondria] -> 4-hydroxy-17beta-estradiol-2-S-glutathione [mitochondria] | several | - | - | -
(No4) | 2.02758e-07 prot_Q99735 [extracellular] + pmet_HMR_2096 [mitochondria] -> 4-hydroxy-17beta-estradiol-2-S-glutathione [mitochondria] | several | - | - | -
(No5) | 2.02758e-07 prot_P0CG30 [extracellular] + pmet_HMR_2096 [mitochondria] -> 4-hydroxy-17beta-estradiol-2-S-glutathione [mitochondria] | several | - | - | -
(No6) | 2.02758e-07 prot_O43708 [extracellular] + pmet_HMR_2096 [mitochondria] -> 4-hydroxy-17beta-estradiol-2-S-glutathione [mitochondria] | several | - | - | -
(No7) | 2.02758e-07 prot_P09488 [extracellular] + pmet_HMR_2096 [mitochondria] -> 4-hydroxy-17beta-estradiol-2-S-glutathione [mitochondria] | several | - | - | -
(No8) | 2.02758e-07 prot_P46439 [extracellular] + pmet_HMR_2096 [mitochondria] -> 4-hydroxy-17beta-estradiol-2-S-glutathione [mitochondria] | several | - | - | -
(No9) | 2.02758e-07 prot_P21266 [extracellular] + pmet_HMR_2096 [mitochondria] -> 4-hydroxy-17beta-estradiol-2-S-glutathione [mitochondria] | several | - | - | -
(No10) | 2.02758e-07 prot_O14880 [extracellular] + pmet_HMR_2096 [mitochondria] -> 4-hydroxy-17beta-estradiol-2-S-glutathione [mitochondria] | several | - | - | -
(No11) | 2.02758e-07 prot_P78417 [extracellular] + pmet_HMR_2096 [mitochondria] -> 4-hydroxy-17beta-estradiol-2-S-glutathione [mitochondria] | several | - | - | -
(No12) | 2.02758e-07 prot_O60760 [extracellular] + pmet_HMR_2096 [mitochondria] -> 4-hydroxy-17beta-estradiol-2-S-glutathione [mitochondria] | several | - | - | -
(No13) | 2.02758e-07 prot_Q03013 [extracellular] + pmet_HMR_2096 [mitochondria] -> 4-hydroxy-17beta-estradiol-2-S-glutathione [mitochondria] | several | - | - | -
(No14) | 2.02758e-07 prot_O15217 [extracellular] + pmet_HMR_2096 [mitochondria] -> 4-hydroxy-17beta-estradiol-2-S-glutathione [mitochondria] | several | - | - | -
(No15) | 2.02758e-07 prot_Q16772 [extracellular] + pmet_HMR_2096 [mitochondria] -> 4-hydroxy-17beta-estradiol-2-S-glutathione [mitochondria] | several | - | - | -
(No16) | 2.02758e-07 prot_Q7RTV2 [extracellular] + pmet_HMR_2096 [mitochondria] -> 4-hydroxy-17beta-estradiol-2-S-glutathione [mitochondria] | several | - | - | -
(No17) | 2.02758e-07 prot_Q9Y2Q3 [extracellular] + pmet_HMR_2096 [mitochondria] -> 4-hydroxy-17beta-estradiol-2-S-glutathione [mitochondria] | several | - | - | -
(No18) | 2.02758e-07 prot_P28161 [extracellular] + pmet_HMR_2096 [mitochondria] -> 4-hydroxy-17beta-estradiol-2-S-glutathione [mitochondria] | several | - | - | -
(No19) | 2.02758e-07 prot_P08263 [extracellular] + pmet_HMR_2096 [mitochondria] -> 4-hydroxy-17beta-estradiol-2-S-glutathione [mitochondria] | several | - | - | -
(No20) | 2.02758e-07 prot_P09210 [extracellular] + pmet_HMR_2096 [mitochondria] -> 4-hydroxy-17beta-estradiol-2-S-glutathione [mitochondria] | several | - | - | -
(No1) | 2.02758e-07 prot_P10620 [extracellular] + pmet_HMR_2097 [endoplasmic reticulum] -> 4-hydroxy-17beta-estradiol-2-S-glutathione [endoplasmic reticulum] | several | - | - | -
(No2) | 2.02758e-07 prot_Q9H4Y5 [extracellular] + pmet_HMR_2097 [endoplasmic reticulum] -> 4-hydroxy-17beta-estradiol-2-S-glutathione [endoplasmic reticulum] | several | - | - | -
(No3) | 2.02758e-07 prot_P09211 [extracellular] + pmet_HMR_2097 [endoplasmic reticulum] -> 4-hydroxy-17beta-estradiol-2-S-glutathione [endoplasmic reticulum] | several | - | - | -
(No4) | 2.02758e-07 prot_Q99735 [extracellular] + pmet_HMR_2097 [endoplasmic reticulum] -> 4-hydroxy-17beta-estradiol-2-S-glutathione [endoplasmic reticulum] | several | - | - | -
(No5) | 2.02758e-07 prot_P0CG30 [extracellular] + pmet_HMR_2097 [endoplasmic reticulum] -> 4-hydroxy-17beta-estradiol-2-S-glutathione [endoplasmic reticulum] | several | - | - | -
(No6) | 2.02758e-07 prot_O43708 [extracellular] + pmet_HMR_2097 [endoplasmic reticulum] -> 4-hydroxy-17beta-estradiol-2-S-glutathione [endoplasmic reticulum] | several | - | - | -
(No7) | 2.02758e-07 prot_P09488 [extracellular] + pmet_HMR_2097 [endoplasmic reticulum] -> 4-hydroxy-17beta-estradiol-2-S-glutathione [endoplasmic reticulum] | several | - | - | -
(No8) | 2.02758e-07 prot_P46439 [extracellular] + pmet_HMR_2097 [endoplasmic reticulum] -> 4-hydroxy-17beta-estradiol-2-S-glutathione [endoplasmic reticulum] | several | - | - | -
(No9) | 2.02758e-07 prot_P21266 [extracellular] + pmet_HMR_2097 [endoplasmic reticulum] -> 4-hydroxy-17beta-estradiol-2-S-glutathione [endoplasmic reticulum] | several | - | - | -
(No10) | 2.02758e-07 prot_O14880 [extracellular] + pmet_HMR_2097 [endoplasmic reticulum] -> 4-hydroxy-17beta-estradiol-2-S-glutathione [endoplasmic reticulum] | several | - | - | -
(No11) | 2.02758e-07 prot_P78417 [extracellular] + pmet_HMR_2097 [endoplasmic reticulum] -> 4-hydroxy-17beta-estradiol-2-S-glutathione [endoplasmic reticulum] | several | - | - | -
(No12) | 2.02758e-07 prot_O60760 [extracellular] + pmet_HMR_2097 [endoplasmic reticulum] -> 4-hydroxy-17beta-estradiol-2-S-glutathione [endoplasmic reticulum] | several | - | - | -
(No13) | 2.02758e-07 prot_Q03013 [extracellular] + pmet_HMR_2097 [endoplasmic reticulum] -> 4-hydroxy-17beta-estradiol-2-S-glutathione [endoplasmic reticulum] | several | - | - | -
(No14) | 2.02758e-07 prot_O15217 [extracellular] + pmet_HMR_2097 [endoplasmic reticulum] -> 4-hydroxy-17beta-estradiol-2-S-glutathione [endoplasmic reticulum] | several | - | - | -
(No15) | 2.02758e-07 prot_Q16772 [extracellular] + pmet_HMR_2097 [endoplasmic reticulum] -> 4-hydroxy-17beta-estradiol-2-S-glutathione [endoplasmic reticulum] | several | - | - | -
(No16) | 2.02758e-07 prot_Q7RTV2 [extracellular] + pmet_HMR_2097 [endoplasmic reticulum] -> 4-hydroxy-17beta-estradiol-2-S-glutathione [endoplasmic reticulum] | several | - | - | -
(No17) | 2.02758e-07 prot_Q9Y2Q3 [extracellular] + pmet_HMR_2097 [endoplasmic reticulum] -> 4-hydroxy-17beta-estradiol-2-S-glutathione [endoplasmic reticulum] | several | - | - | -
(No18) | 2.02758e-07 prot_P28161 [extracellular] + pmet_HMR_2097 [endoplasmic reticulum] -> 4-hydroxy-17beta-estradiol-2-S-glutathione [endoplasmic reticulum] | several | - | - | -
(No19) | 2.02758e-07 prot_P08263 [extracellular] + pmet_HMR_2097 [endoplasmic reticulum] -> 4-hydroxy-17beta-estradiol-2-S-glutathione [endoplasmic reticulum] | several | - | - | -
(No20) | 2.02758e-07 prot_P09210 [extracellular] + pmet_HMR_2097 [endoplasmic reticulum] -> 4-hydroxy-17beta-estradiol-2-S-glutathione [endoplasmic reticulum] | several | - | - | -
(No1) | 2.02758e-07 prot_P10620 [extracellular] + pmet_HMR_2098 [peroxisome] -> 4-hydroxy-17beta-estradiol-2-S-glutathione [peroxisome] | several | - | - | -
(No2) | 2.02758e-07 prot_Q9H4Y5 [extracellular] + pmet_HMR_2098 [peroxisome] -> 4-hydroxy-17beta-estradiol-2-S-glutathione [peroxisome] | several | - | - | -
(No3) | 2.02758e-07 prot_P09211 [extracellular] + pmet_HMR_2098 [peroxisome] -> 4-hydroxy-17beta-estradiol-2-S-glutathione [peroxisome] | several | - | - | -
(No4) | 2.02758e-07 prot_Q99735 [extracellular] + pmet_HMR_2098 [peroxisome] -> 4-hydroxy-17beta-estradiol-2-S-glutathione [peroxisome] | several | - | - | -
(No5) | 2.02758e-07 prot_P0CG30 [extracellular] + pmet_HMR_2098 [peroxisome] -> 4-hydroxy-17beta-estradiol-2-S-glutathione [peroxisome] | several | - | - | -
(No6) | 2.02758e-07 prot_O43708 [extracellular] + pmet_HMR_2098 [peroxisome] -> 4-hydroxy-17beta-estradiol-2-S-glutathione [peroxisome] | several | - | - | -
(No7) | 2.02758e-07 prot_P09488 [extracellular] + pmet_HMR_2098 [peroxisome] -> 4-hydroxy-17beta-estradiol-2-S-glutathione [peroxisome] | several | - | - | -
(No8) | 2.02758e-07 prot_P46439 [extracellular] + pmet_HMR_2098 [peroxisome] -> 4-hydroxy-17beta-estradiol-2-S-glutathione [peroxisome] | several | - | - | -
(No9) | 2.02758e-07 prot_P21266 [extracellular] + pmet_HMR_2098 [peroxisome] -> 4-hydroxy-17beta-estradiol-2-S-glutathione [peroxisome] | several | - | - | -
(No10) | 2.02758e-07 prot_O14880 [extracellular] + pmet_HMR_2098 [peroxisome] -> 4-hydroxy-17beta-estradiol-2-S-glutathione [peroxisome] | several | - | - | -
(No11) | 2.02758e-07 prot_P78417 [extracellular] + pmet_HMR_2098 [peroxisome] -> 4-hydroxy-17beta-estradiol-2-S-glutathione [peroxisome] | several | - | - | -
(No12) | 2.02758e-07 prot_O60760 [extracellular] + pmet_HMR_2098 [peroxisome] -> 4-hydroxy-17beta-estradiol-2-S-glutathione [peroxisome] | several | - | - | -
(No13) | 2.02758e-07 prot_Q03013 [extracellular] + pmet_HMR_2098 [peroxisome] -> 4-hydroxy-17beta-estradiol-2-S-glutathione [peroxisome] | several | - | - | -
(No14) | 2.02758e-07 prot_O15217 [extracellular] + pmet_HMR_2098 [peroxisome] -> 4-hydroxy-17beta-estradiol-2-S-glutathione [peroxisome] | several | - | - | -
(No15) | 2.02758e-07 prot_Q16772 [extracellular] + pmet_HMR_2098 [peroxisome] -> 4-hydroxy-17beta-estradiol-2-S-glutathione [peroxisome] | several | - | - | -
(No16) | 2.02758e-07 prot_Q7RTV2 [extracellular] + pmet_HMR_2098 [peroxisome] -> 4-hydroxy-17beta-estradiol-2-S-glutathione [peroxisome] | several | - | - | -
(No17) | 2.02758e-07 prot_Q9Y2Q3 [extracellular] + pmet_HMR_2098 [peroxisome] -> 4-hydroxy-17beta-estradiol-2-S-glutathione [peroxisome] | several | - | - | -
(No18) | 2.02758e-07 prot_P28161 [extracellular] + pmet_HMR_2098 [peroxisome] -> 4-hydroxy-17beta-estradiol-2-S-glutathione [peroxisome] | several | - | - | -
(No19) | 2.02758e-07 prot_P08263 [extracellular] + pmet_HMR_2098 [peroxisome] -> 4-hydroxy-17beta-estradiol-2-S-glutathione [peroxisome] | several | - | - | -
(No20) | 2.02758e-07 prot_P09210 [extracellular] + pmet_HMR_2098 [peroxisome] -> 4-hydroxy-17beta-estradiol-2-S-glutathione [peroxisome] | several | - | - | -
(No1) | 8.68056e-07 prot_P05164 [extracellular] + pmet_HMR_2099 [cytosol] -> 2-hydroxyestradiol-17beta [cytosol] + H2O2 [cytosol] | several | - | - | -
(No2) | 8.02826e-06 prot_P07202 [extracellular] + pmet_HMR_2099 [cytosol] -> 2-hydroxyestradiol-17beta [cytosol] + H2O2 [cytosol] | several | - | - | -
(No3) | 1.32749e-08 prot_P30041 [extracellular] + pmet_HMR_2099 [cytosol] -> 2-hydroxyestradiol-17beta [cytosol] + H2O2 [cytosol] | several | - | - | -
(No4) | 2.04248e-05 prot_P22079 [extracellular] + pmet_HMR_2099 [cytosol] -> 2-hydroxyestradiol-17beta [cytosol] + H2O2 [cytosol] | several | - | - | -
(No5) | 2.04248e-05 prot_P11678 [extracellular] + pmet_HMR_2099 [cytosol] -> 2-hydroxyestradiol-17beta [cytosol] + H2O2 [cytosol] | several | - | - | -
(No1) | 8.68056e-07 prot_P05164 [extracellular] + pmet_HMR_2100 [lysosome] -> 2-hydroxyestradiol-17beta [lysosome] + H2O2 [lysosome] | several | - | - | -
(No2) | 8.02826e-06 prot_P07202 [extracellular] + pmet_HMR_2100 [lysosome] -> 2-hydroxyestradiol-17beta [lysosome] + H2O2 [lysosome] | several | - | - | -
(No3) | 1.32749e-08 prot_P30041 [extracellular] + pmet_HMR_2100 [lysosome] -> 2-hydroxyestradiol-17beta [lysosome] + H2O2 [lysosome] | several | - | - | -
(No4) | 2.04248e-05 prot_P22079 [extracellular] + pmet_HMR_2100 [lysosome] -> 2-hydroxyestradiol-17beta [lysosome] + H2O2 [lysosome] | several | - | - | -
(No5) | 2.04248e-05 prot_P11678 [extracellular] + pmet_HMR_2100 [lysosome] -> 2-hydroxyestradiol-17beta [lysosome] + H2O2 [lysosome] | several | - | - | -
(No1) | 2.02758e-07 prot_P10620 [extracellular] + pmet_HMR_2106 [cytosol] -> 2-hydroxy-17beta-estradiol-4-S-glutathione [cytosol] | several | - | - | -
(No2) | 2.02758e-07 prot_Q9H4Y5 [extracellular] + pmet_HMR_2106 [cytosol] -> 2-hydroxy-17beta-estradiol-4-S-glutathione [cytosol] | several | - | - | -
(No3) | 2.02758e-07 prot_P09211 [extracellular] + pmet_HMR_2106 [cytosol] -> 2-hydroxy-17beta-estradiol-4-S-glutathione [cytosol] | several | - | - | -
(No4) | 2.02758e-07 prot_Q99735 [extracellular] + pmet_HMR_2106 [cytosol] -> 2-hydroxy-17beta-estradiol-4-S-glutathione [cytosol] | several | - | - | -
(No5) | 2.02758e-07 prot_P0CG30 [extracellular] + pmet_HMR_2106 [cytosol] -> 2-hydroxy-17beta-estradiol-4-S-glutathione [cytosol] | several | - | - | -
(No6) | 2.02758e-07 prot_O43708 [extracellular] + pmet_HMR_2106 [cytosol] -> 2-hydroxy-17beta-estradiol-4-S-glutathione [cytosol] | several | - | - | -
(No7) | 2.02758e-07 prot_P09488 [extracellular] + pmet_HMR_2106 [cytosol] -> 2-hydroxy-17beta-estradiol-4-S-glutathione [cytosol] | several | - | - | -
(No8) | 2.02758e-07 prot_P46439 [extracellular] + pmet_HMR_2106 [cytosol] -> 2-hydroxy-17beta-estradiol-4-S-glutathione [cytosol] | several | - | - | -
(No9) | 2.02758e-07 prot_P21266 [extracellular] + pmet_HMR_2106 [cytosol] -> 2-hydroxy-17beta-estradiol-4-S-glutathione [cytosol] | several | - | - | -
(No10) | 2.02758e-07 prot_O14880 [extracellular] + pmet_HMR_2106 [cytosol] -> 2-hydroxy-17beta-estradiol-4-S-glutathione [cytosol] | several | - | - | -
(No11) | 2.02758e-07 prot_P78417 [extracellular] + pmet_HMR_2106 [cytosol] -> 2-hydroxy-17beta-estradiol-4-S-glutathione [cytosol] | several | - | - | -
(No12) | 2.02758e-07 prot_O60760 [extracellular] + pmet_HMR_2106 [cytosol] -> 2-hydroxy-17beta-estradiol-4-S-glutathione [cytosol] | several | - | - | -
(No13) | 2.02758e-07 prot_Q03013 [extracellular] + pmet_HMR_2106 [cytosol] -> 2-hydroxy-17beta-estradiol-4-S-glutathione [cytosol] | several | - | - | -
(No14) | 2.02758e-07 prot_O15217 [extracellular] + pmet_HMR_2106 [cytosol] -> 2-hydroxy-17beta-estradiol-4-S-glutathione [cytosol] | several | - | - | -
(No15) | 2.02758e-07 prot_Q16772 [extracellular] + pmet_HMR_2106 [cytosol] -> 2-hydroxy-17beta-estradiol-4-S-glutathione [cytosol] | several | - | - | -
(No16) | 2.02758e-07 prot_Q7RTV2 [extracellular] + pmet_HMR_2106 [cytosol] -> 2-hydroxy-17beta-estradiol-4-S-glutathione [cytosol] | several | - | - | -
(No17) | 2.02758e-07 prot_Q9Y2Q3 [extracellular] + pmet_HMR_2106 [cytosol] -> 2-hydroxy-17beta-estradiol-4-S-glutathione [cytosol] | several | - | - | -
(No18) | 2.02758e-07 prot_P28161 [extracellular] + pmet_HMR_2106 [cytosol] -> 2-hydroxy-17beta-estradiol-4-S-glutathione [cytosol] | several | - | - | -
(No19) | 2.02758e-07 prot_P08263 [extracellular] + pmet_HMR_2106 [cytosol] -> 2-hydroxy-17beta-estradiol-4-S-glutathione [cytosol] | several | - | - | -
(No20) | 2.02758e-07 prot_P09210 [extracellular] + pmet_HMR_2106 [cytosol] -> 2-hydroxy-17beta-estradiol-4-S-glutathione [cytosol] | several | - | - | -
(No1) | 2.02758e-07 prot_P10620 [extracellular] + pmet_HMR_2107 [mitochondria] -> 2-hydroxy-17beta-estradiol-4-S-glutathione [mitochondria] | several | - | - | -
(No2) | 2.02758e-07 prot_Q9H4Y5 [extracellular] + pmet_HMR_2107 [mitochondria] -> 2-hydroxy-17beta-estradiol-4-S-glutathione [mitochondria] | several | - | - | -
(No3) | 2.02758e-07 prot_P09211 [extracellular] + pmet_HMR_2107 [mitochondria] -> 2-hydroxy-17beta-estradiol-4-S-glutathione [mitochondria] | several | - | - | -
(No4) | 2.02758e-07 prot_Q99735 [extracellular] + pmet_HMR_2107 [mitochondria] -> 2-hydroxy-17beta-estradiol-4-S-glutathione [mitochondria] | several | - | - | -
(No5) | 2.02758e-07 prot_P0CG30 [extracellular] + pmet_HMR_2107 [mitochondria] -> 2-hydroxy-17beta-estradiol-4-S-glutathione [mitochondria] | several | - | - | -
(No6) | 2.02758e-07 prot_O43708 [extracellular] + pmet_HMR_2107 [mitochondria] -> 2-hydroxy-17beta-estradiol-4-S-glutathione [mitochondria] | several | - | - | -
(No7) | 2.02758e-07 prot_P09488 [extracellular] + pmet_HMR_2107 [mitochondria] -> 2-hydroxy-17beta-estradiol-4-S-glutathione [mitochondria] | several | - | - | -
(No8) | 2.02758e-07 prot_P46439 [extracellular] + pmet_HMR_2107 [mitochondria] -> 2-hydroxy-17beta-estradiol-4-S-glutathione [mitochondria] | several | - | - | -
(No9) | 2.02758e-07 prot_P21266 [extracellular] + pmet_HMR_2107 [mitochondria] -> 2-hydroxy-17beta-estradiol-4-S-glutathione [mitochondria] | several | - | - | -
(No10) | 2.02758e-07 prot_O14880 [extracellular] + pmet_HMR_2107 [mitochondria] -> 2-hydroxy-17beta-estradiol-4-S-glutathione [mitochondria] | several | - | - | -
(No11) | 2.02758e-07 prot_P78417 [extracellular] + pmet_HMR_2107 [mitochondria] -> 2-hydroxy-17beta-estradiol-4-S-glutathione [mitochondria] | several | - | - | -
(No12) | 2.02758e-07 prot_O60760 [extracellular] + pmet_HMR_2107 [mitochondria] -> 2-hydroxy-17beta-estradiol-4-S-glutathione [mitochondria] | several | - | - | -
(No13) | 2.02758e-07 prot_Q03013 [extracellular] + pmet_HMR_2107 [mitochondria] -> 2-hydroxy-17beta-estradiol-4-S-glutathione [mitochondria] | several | - | - | -
(No14) | 2.02758e-07 prot_O15217 [extracellular] + pmet_HMR_2107 [mitochondria] -> 2-hydroxy-17beta-estradiol-4-S-glutathione [mitochondria] | several | - | - | -
(No15) | 2.02758e-07 prot_Q16772 [extracellular] + pmet_HMR_2107 [mitochondria] -> 2-hydroxy-17beta-estradiol-4-S-glutathione [mitochondria] | several | - | - | -
(No16) | 2.02758e-07 prot_Q7RTV2 [extracellular] + pmet_HMR_2107 [mitochondria] -> 2-hydroxy-17beta-estradiol-4-S-glutathione [mitochondria] | several | - | - | -
(No17) | 2.02758e-07 prot_Q9Y2Q3 [extracellular] + pmet_HMR_2107 [mitochondria] -> 2-hydroxy-17beta-estradiol-4-S-glutathione [mitochondria] | several | - | - | -
(No18) | 2.02758e-07 prot_P28161 [extracellular] + pmet_HMR_2107 [mitochondria] -> 2-hydroxy-17beta-estradiol-4-S-glutathione [mitochondria] | several | - | - | -
(No19) | 2.02758e-07 prot_P08263 [extracellular] + pmet_HMR_2107 [mitochondria] -> 2-hydroxy-17beta-estradiol-4-S-glutathione [mitochondria] | several | - | - | -
(No20) | 2.02758e-07 prot_P09210 [extracellular] + pmet_HMR_2107 [mitochondria] -> 2-hydroxy-17beta-estradiol-4-S-glutathione [mitochondria] | several | - | - | -
(No1) | 2.02758e-07 prot_P10620 [extracellular] + pmet_HMR_2108 [endoplasmic reticulum] -> 2-hydroxy-17beta-estradiol-4-S-glutathione [endoplasmic reticulum] | several | - | - | -
(No2) | 2.02758e-07 prot_Q9H4Y5 [extracellular] + pmet_HMR_2108 [endoplasmic reticulum] -> 2-hydroxy-17beta-estradiol-4-S-glutathione [endoplasmic reticulum] | several | - | - | -
(No3) | 2.02758e-07 prot_P09211 [extracellular] + pmet_HMR_2108 [endoplasmic reticulum] -> 2-hydroxy-17beta-estradiol-4-S-glutathione [endoplasmic reticulum] | several | - | - | -
(No4) | 2.02758e-07 prot_Q99735 [extracellular] + pmet_HMR_2108 [endoplasmic reticulum] -> 2-hydroxy-17beta-estradiol-4-S-glutathione [endoplasmic reticulum] | several | - | - | -
(No5) | 2.02758e-07 prot_P0CG30 [extracellular] + pmet_HMR_2108 [endoplasmic reticulum] -> 2-hydroxy-17beta-estradiol-4-S-glutathione [endoplasmic reticulum] | several | - | - | -
(No6) | 2.02758e-07 prot_O43708 [extracellular] + pmet_HMR_2108 [endoplasmic reticulum] -> 2-hydroxy-17beta-estradiol-4-S-glutathione [endoplasmic reticulum] | several | - | - | -
(No7) | 2.02758e-07 prot_P09488 [extracellular] + pmet_HMR_2108 [endoplasmic reticulum] -> 2-hydroxy-17beta-estradiol-4-S-glutathione [endoplasmic reticulum] | several | - | - | -
(No8) | 2.02758e-07 prot_P46439 [extracellular] + pmet_HMR_2108 [endoplasmic reticulum] -> 2-hydroxy-17beta-estradiol-4-S-glutathione [endoplasmic reticulum] | several | - | - | -
(No9) | 2.02758e-07 prot_P21266 [extracellular] + pmet_HMR_2108 [endoplasmic reticulum] -> 2-hydroxy-17beta-estradiol-4-S-glutathione [endoplasmic reticulum] | several | - | - | -
(No10) | 2.02758e-07 prot_O14880 [extracellular] + pmet_HMR_2108 [endoplasmic reticulum] -> 2-hydroxy-17beta-estradiol-4-S-glutathione [endoplasmic reticulum] | several | - | - | -
(No11) | 2.02758e-07 prot_P78417 [extracellular] + pmet_HMR_2108 [endoplasmic reticulum] -> 2-hydroxy-17beta-estradiol-4-S-glutathione [endoplasmic reticulum] | several | - | - | -
(No12) | 2.02758e-07 prot_O60760 [extracellular] + pmet_HMR_2108 [endoplasmic reticulum] -> 2-hydroxy-17beta-estradiol-4-S-glutathione [endoplasmic reticulum] | several | - | - | -
(No13) | 2.02758e-07 prot_Q03013 [extracellular] + pmet_HMR_2108 [endoplasmic reticulum] -> 2-hydroxy-17beta-estradiol-4-S-glutathione [endoplasmic reticulum] | several | - | - | -
(No14) | 2.02758e-07 prot_O15217 [extracellular] + pmet_HMR_2108 [endoplasmic reticulum] -> 2-hydroxy-17beta-estradiol-4-S-glutathione [endoplasmic reticulum] | several | - | - | -
(No15) | 2.02758e-07 prot_Q16772 [extracellular] + pmet_HMR_2108 [endoplasmic reticulum] -> 2-hydroxy-17beta-estradiol-4-S-glutathione [endoplasmic reticulum] | several | - | - | -
(No16) | 2.02758e-07 prot_Q7RTV2 [extracellular] + pmet_HMR_2108 [endoplasmic reticulum] -> 2-hydroxy-17beta-estradiol-4-S-glutathione [endoplasmic reticulum] | several | - | - | -
(No17) | 2.02758e-07 prot_Q9Y2Q3 [extracellular] + pmet_HMR_2108 [endoplasmic reticulum] -> 2-hydroxy-17beta-estradiol-4-S-glutathione [endoplasmic reticulum] | several | - | - | -
(No18) | 2.02758e-07 prot_P28161 [extracellular] + pmet_HMR_2108 [endoplasmic reticulum] -> 2-hydroxy-17beta-estradiol-4-S-glutathione [endoplasmic reticulum] | several | - | - | -
(No19) | 2.02758e-07 prot_P08263 [extracellular] + pmet_HMR_2108 [endoplasmic reticulum] -> 2-hydroxy-17beta-estradiol-4-S-glutathione [endoplasmic reticulum] | several | - | - | -
(No20) | 2.02758e-07 prot_P09210 [extracellular] + pmet_HMR_2108 [endoplasmic reticulum] -> 2-hydroxy-17beta-estradiol-4-S-glutathione [endoplasmic reticulum] | several | - | - | -
(No1) | 2.02758e-07 prot_P10620 [extracellular] + pmet_HMR_2109 [peroxisome] -> 2-hydroxy-17beta-estradiol-4-S-glutathione [peroxisome] | several | - | - | -
(No2) | 2.02758e-07 prot_Q9H4Y5 [extracellular] + pmet_HMR_2109 [peroxisome] -> 2-hydroxy-17beta-estradiol-4-S-glutathione [peroxisome] | several | - | - | -
(No3) | 2.02758e-07 prot_P09211 [extracellular] + pmet_HMR_2109 [peroxisome] -> 2-hydroxy-17beta-estradiol-4-S-glutathione [peroxisome] | several | - | - | -
(No4) | 2.02758e-07 prot_Q99735 [extracellular] + pmet_HMR_2109 [peroxisome] -> 2-hydroxy-17beta-estradiol-4-S-glutathione [peroxisome] | several | - | - | -
(No5) | 2.02758e-07 prot_P0CG30 [extracellular] + pmet_HMR_2109 [peroxisome] -> 2-hydroxy-17beta-estradiol-4-S-glutathione [peroxisome] | several | - | - | -
(No6) | 2.02758e-07 prot_O43708 [extracellular] + pmet_HMR_2109 [peroxisome] -> 2-hydroxy-17beta-estradiol-4-S-glutathione [peroxisome] | several | - | - | -
(No7) | 2.02758e-07 prot_P09488 [extracellular] + pmet_HMR_2109 [peroxisome] -> 2-hydroxy-17beta-estradiol-4-S-glutathione [peroxisome] | several | - | - | -
(No8) | 2.02758e-07 prot_P46439 [extracellular] + pmet_HMR_2109 [peroxisome] -> 2-hydroxy-17beta-estradiol-4-S-glutathione [peroxisome] | several | - | - | -
(No9) | 2.02758e-07 prot_P21266 [extracellular] + pmet_HMR_2109 [peroxisome] -> 2-hydroxy-17beta-estradiol-4-S-glutathione [peroxisome] | several | - | - | -
(No10) | 2.02758e-07 prot_O14880 [extracellular] + pmet_HMR_2109 [peroxisome] -> 2-hydroxy-17beta-estradiol-4-S-glutathione [peroxisome] | several | - | - | -
(No11) | 2.02758e-07 prot_P78417 [extracellular] + pmet_HMR_2109 [peroxisome] -> 2-hydroxy-17beta-estradiol-4-S-glutathione [peroxisome] | several | - | - | -
(No12) | 2.02758e-07 prot_O60760 [extracellular] + pmet_HMR_2109 [peroxisome] -> 2-hydroxy-17beta-estradiol-4-S-glutathione [peroxisome] | several | - | - | -
(No13) | 2.02758e-07 prot_Q03013 [extracellular] + pmet_HMR_2109 [peroxisome] -> 2-hydroxy-17beta-estradiol-4-S-glutathione [peroxisome] | several | - | - | -
(No14) | 2.02758e-07 prot_O15217 [extracellular] + pmet_HMR_2109 [peroxisome] -> 2-hydroxy-17beta-estradiol-4-S-glutathione [peroxisome] | several | - | - | -
(No15) | 2.02758e-07 prot_Q16772 [extracellular] + pmet_HMR_2109 [peroxisome] -> 2-hydroxy-17beta-estradiol-4-S-glutathione [peroxisome] | several | - | - | -
(No16) | 2.02758e-07 prot_Q7RTV2 [extracellular] + pmet_HMR_2109 [peroxisome] -> 2-hydroxy-17beta-estradiol-4-S-glutathione [peroxisome] | several | - | - | -
(No17) | 2.02758e-07 prot_Q9Y2Q3 [extracellular] + pmet_HMR_2109 [peroxisome] -> 2-hydroxy-17beta-estradiol-4-S-glutathione [peroxisome] | several | - | - | -
(No18) | 2.02758e-07 prot_P28161 [extracellular] + pmet_HMR_2109 [peroxisome] -> 2-hydroxy-17beta-estradiol-4-S-glutathione [peroxisome] | several | - | - | -
(No19) | 2.02758e-07 prot_P08263 [extracellular] + pmet_HMR_2109 [peroxisome] -> 2-hydroxy-17beta-estradiol-4-S-glutathione [peroxisome] | several | - | - | -
(No20) | 2.02758e-07 prot_P09210 [extracellular] + pmet_HMR_2109 [peroxisome] -> 2-hydroxy-17beta-estradiol-4-S-glutathione [peroxisome] | several | - | - | -
(No1) | 2.02758e-07 prot_P10620 [extracellular] + pmet_HMR_2110 [cytosol] -> 2-hydroxy-17beta-estradiol-1-S-glutathione [cytosol] | several | - | - | -
(No2) | 2.02758e-07 prot_Q9H4Y5 [extracellular] + pmet_HMR_2110 [cytosol] -> 2-hydroxy-17beta-estradiol-1-S-glutathione [cytosol] | several | - | - | -
(No3) | 2.02758e-07 prot_P09211 [extracellular] + pmet_HMR_2110 [cytosol] -> 2-hydroxy-17beta-estradiol-1-S-glutathione [cytosol] | several | - | - | -
(No4) | 2.02758e-07 prot_Q99735 [extracellular] + pmet_HMR_2110 [cytosol] -> 2-hydroxy-17beta-estradiol-1-S-glutathione [cytosol] | several | - | - | -
(No5) | 2.02758e-07 prot_P0CG30 [extracellular] + pmet_HMR_2110 [cytosol] -> 2-hydroxy-17beta-estradiol-1-S-glutathione [cytosol] | several | - | - | -
(No6) | 2.02758e-07 prot_O43708 [extracellular] + pmet_HMR_2110 [cytosol] -> 2-hydroxy-17beta-estradiol-1-S-glutathione [cytosol] | several | - | - | -
(No7) | 2.02758e-07 prot_P09488 [extracellular] + pmet_HMR_2110 [cytosol] -> 2-hydroxy-17beta-estradiol-1-S-glutathione [cytosol] | several | - | - | -
(No8) | 2.02758e-07 prot_P46439 [extracellular] + pmet_HMR_2110 [cytosol] -> 2-hydroxy-17beta-estradiol-1-S-glutathione [cytosol] | several | - | - | -
(No9) | 2.02758e-07 prot_P21266 [extracellular] + pmet_HMR_2110 [cytosol] -> 2-hydroxy-17beta-estradiol-1-S-glutathione [cytosol] | several | - | - | -
(No10) | 2.02758e-07 prot_O14880 [extracellular] + pmet_HMR_2110 [cytosol] -> 2-hydroxy-17beta-estradiol-1-S-glutathione [cytosol] | several | - | - | -
(No11) | 2.02758e-07 prot_P78417 [extracellular] + pmet_HMR_2110 [cytosol] -> 2-hydroxy-17beta-estradiol-1-S-glutathione [cytosol] | several | - | - | -
(No12) | 2.02758e-07 prot_O60760 [extracellular] + pmet_HMR_2110 [cytosol] -> 2-hydroxy-17beta-estradiol-1-S-glutathione [cytosol] | several | - | - | -
(No13) | 2.02758e-07 prot_Q03013 [extracellular] + pmet_HMR_2110 [cytosol] -> 2-hydroxy-17beta-estradiol-1-S-glutathione [cytosol] | several | - | - | -
(No14) | 2.02758e-07 prot_O15217 [extracellular] + pmet_HMR_2110 [cytosol] -> 2-hydroxy-17beta-estradiol-1-S-glutathione [cytosol] | several | - | - | -
(No15) | 2.02758e-07 prot_Q16772 [extracellular] + pmet_HMR_2110 [cytosol] -> 2-hydroxy-17beta-estradiol-1-S-glutathione [cytosol] | several | - | - | -
(No16) | 2.02758e-07 prot_Q7RTV2 [extracellular] + pmet_HMR_2110 [cytosol] -> 2-hydroxy-17beta-estradiol-1-S-glutathione [cytosol] | several | - | - | -
(No17) | 2.02758e-07 prot_Q9Y2Q3 [extracellular] + pmet_HMR_2110 [cytosol] -> 2-hydroxy-17beta-estradiol-1-S-glutathione [cytosol] | several | - | - | -
(No18) | 2.02758e-07 prot_P28161 [extracellular] + pmet_HMR_2110 [cytosol] -> 2-hydroxy-17beta-estradiol-1-S-glutathione [cytosol] | several | - | - | -
(No19) | 2.02758e-07 prot_P08263 [extracellular] + pmet_HMR_2110 [cytosol] -> 2-hydroxy-17beta-estradiol-1-S-glutathione [cytosol] | several | - | - | -
(No20) | 2.02758e-07 prot_P09210 [extracellular] + pmet_HMR_2110 [cytosol] -> 2-hydroxy-17beta-estradiol-1-S-glutathione [cytosol] | several | - | - | -
(No1) | 2.02758e-07 prot_P10620 [extracellular] + pmet_HMR_2111 [mitochondria] -> 2-hydroxy-17beta-estradiol-1-S-glutathione [mitochondria] | several | - | - | -
(No2) | 2.02758e-07 prot_Q9H4Y5 [extracellular] + pmet_HMR_2111 [mitochondria] -> 2-hydroxy-17beta-estradiol-1-S-glutathione [mitochondria] | several | - | - | -
(No3) | 2.02758e-07 prot_P09211 [extracellular] + pmet_HMR_2111 [mitochondria] -> 2-hydroxy-17beta-estradiol-1-S-glutathione [mitochondria] | several | - | - | -
(No4) | 2.02758e-07 prot_Q99735 [extracellular] + pmet_HMR_2111 [mitochondria] -> 2-hydroxy-17beta-estradiol-1-S-glutathione [mitochondria] | several | - | - | -
(No5) | 2.02758e-07 prot_P0CG30 [extracellular] + pmet_HMR_2111 [mitochondria] -> 2-hydroxy-17beta-estradiol-1-S-glutathione [mitochondria] | several | - | - | -
(No6) | 2.02758e-07 prot_O43708 [extracellular] + pmet_HMR_2111 [mitochondria] -> 2-hydroxy-17beta-estradiol-1-S-glutathione [mitochondria] | several | - | - | -
(No7) | 2.02758e-07 prot_P09488 [extracellular] + pmet_HMR_2111 [mitochondria] -> 2-hydroxy-17beta-estradiol-1-S-glutathione [mitochondria] | several | - | - | -
(No8) | 2.02758e-07 prot_P46439 [extracellular] + pmet_HMR_2111 [mitochondria] -> 2-hydroxy-17beta-estradiol-1-S-glutathione [mitochondria] | several | - | - | -
(No9) | 2.02758e-07 prot_P21266 [extracellular] + pmet_HMR_2111 [mitochondria] -> 2-hydroxy-17beta-estradiol-1-S-glutathione [mitochondria] | several | - | - | -
(No10) | 2.02758e-07 prot_O14880 [extracellular] + pmet_HMR_2111 [mitochondria] -> 2-hydroxy-17beta-estradiol-1-S-glutathione [mitochondria] | several | - | - | -
(No11) | 2.02758e-07 prot_P78417 [extracellular] + pmet_HMR_2111 [mitochondria] -> 2-hydroxy-17beta-estradiol-1-S-glutathione [mitochondria] | several | - | - | -
(No12) | 2.02758e-07 prot_O60760 [extracellular] + pmet_HMR_2111 [mitochondria] -> 2-hydroxy-17beta-estradiol-1-S-glutathione [mitochondria] | several | - | - | -
(No13) | 2.02758e-07 prot_Q03013 [extracellular] + pmet_HMR_2111 [mitochondria] -> 2-hydroxy-17beta-estradiol-1-S-glutathione [mitochondria] | several | - | - | -
(No14) | 2.02758e-07 prot_O15217 [extracellular] + pmet_HMR_2111 [mitochondria] -> 2-hydroxy-17beta-estradiol-1-S-glutathione [mitochondria] | several | - | - | -
(No15) | 2.02758e-07 prot_Q16772 [extracellular] + pmet_HMR_2111 [mitochondria] -> 2-hydroxy-17beta-estradiol-1-S-glutathione [mitochondria] | several | - | - | -
(No16) | 2.02758e-07 prot_Q7RTV2 [extracellular] + pmet_HMR_2111 [mitochondria] -> 2-hydroxy-17beta-estradiol-1-S-glutathione [mitochondria] | several | - | - | -
(No17) | 2.02758e-07 prot_Q9Y2Q3 [extracellular] + pmet_HMR_2111 [mitochondria] -> 2-hydroxy-17beta-estradiol-1-S-glutathione [mitochondria] | several | - | - | -
(No18) | 2.02758e-07 prot_P28161 [extracellular] + pmet_HMR_2111 [mitochondria] -> 2-hydroxy-17beta-estradiol-1-S-glutathione [mitochondria] | several | - | - | -
(No19) | 2.02758e-07 prot_P08263 [extracellular] + pmet_HMR_2111 [mitochondria] -> 2-hydroxy-17beta-estradiol-1-S-glutathione [mitochondria] | several | - | - | -
(No20) | 2.02758e-07 prot_P09210 [extracellular] + pmet_HMR_2111 [mitochondria] -> 2-hydroxy-17beta-estradiol-1-S-glutathione [mitochondria] | several | - | - | -
(No1) | 2.02758e-07 prot_P10620 [extracellular] + pmet_HMR_2112 [endoplasmic reticulum] -> 2-hydroxy-17beta-estradiol-1-S-glutathione [endoplasmic reticulum] | several | - | - | -
(No2) | 2.02758e-07 prot_Q9H4Y5 [extracellular] + pmet_HMR_2112 [endoplasmic reticulum] -> 2-hydroxy-17beta-estradiol-1-S-glutathione [endoplasmic reticulum] | several | - | - | -
(No3) | 2.02758e-07 prot_P09211 [extracellular] + pmet_HMR_2112 [endoplasmic reticulum] -> 2-hydroxy-17beta-estradiol-1-S-glutathione [endoplasmic reticulum] | several | - | - | -
(No4) | 2.02758e-07 prot_Q99735 [extracellular] + pmet_HMR_2112 [endoplasmic reticulum] -> 2-hydroxy-17beta-estradiol-1-S-glutathione [endoplasmic reticulum] | several | - | - | -
(No5) | 2.02758e-07 prot_P0CG30 [extracellular] + pmet_HMR_2112 [endoplasmic reticulum] -> 2-hydroxy-17beta-estradiol-1-S-glutathione [endoplasmic reticulum] | several | - | - | -
(No6) | 2.02758e-07 prot_O43708 [extracellular] + pmet_HMR_2112 [endoplasmic reticulum] -> 2-hydroxy-17beta-estradiol-1-S-glutathione [endoplasmic reticulum] | several | - | - | -
(No7) | 2.02758e-07 prot_P09488 [extracellular] + pmet_HMR_2112 [endoplasmic reticulum] -> 2-hydroxy-17beta-estradiol-1-S-glutathione [endoplasmic reticulum] | several | - | - | -
(No8) | 2.02758e-07 prot_P46439 [extracellular] + pmet_HMR_2112 [endoplasmic reticulum] -> 2-hydroxy-17beta-estradiol-1-S-glutathione [endoplasmic reticulum] | several | - | - | -
(No9) | 2.02758e-07 prot_P21266 [extracellular] + pmet_HMR_2112 [endoplasmic reticulum] -> 2-hydroxy-17beta-estradiol-1-S-glutathione [endoplasmic reticulum] | several | - | - | -
(No10) | 2.02758e-07 prot_O14880 [extracellular] + pmet_HMR_2112 [endoplasmic reticulum] -> 2-hydroxy-17beta-estradiol-1-S-glutathione [endoplasmic reticulum] | several | - | - | -
(No11) | 2.02758e-07 prot_P78417 [extracellular] + pmet_HMR_2112 [endoplasmic reticulum] -> 2-hydroxy-17beta-estradiol-1-S-glutathione [endoplasmic reticulum] | several | - | - | -
(No12) | 2.02758e-07 prot_O60760 [extracellular] + pmet_HMR_2112 [endoplasmic reticulum] -> 2-hydroxy-17beta-estradiol-1-S-glutathione [endoplasmic reticulum] | several | - | - | -
(No13) | 2.02758e-07 prot_Q03013 [extracellular] + pmet_HMR_2112 [endoplasmic reticulum] -> 2-hydroxy-17beta-estradiol-1-S-glutathione [endoplasmic reticulum] | several | - | - | -
(No14) | 2.02758e-07 prot_O15217 [extracellular] + pmet_HMR_2112 [endoplasmic reticulum] -> 2-hydroxy-17beta-estradiol-1-S-glutathione [endoplasmic reticulum] | several | - | - | -
(No15) | 2.02758e-07 prot_Q16772 [extracellular] + pmet_HMR_2112 [endoplasmic reticulum] -> 2-hydroxy-17beta-estradiol-1-S-glutathione [endoplasmic reticulum] | several | - | - | -
(No16) | 2.02758e-07 prot_Q7RTV2 [extracellular] + pmet_HMR_2112 [endoplasmic reticulum] -> 2-hydroxy-17beta-estradiol-1-S-glutathione [endoplasmic reticulum] | several | - | - | -

Subsystem: Transport